Oxidative Phosphorylation in an organism or community that the file does not name
Subsystem of WT_bin_22_pep (JianfengLiu1/Biohydrogen_GEMs_iMeta), a genome-scale metabolic model of an organism or community that the file does not name. It holds 15 reactions and 23 genes.
The model file names no subsystems; reactions are grouped by the subsystem or pathway that their identifiers have in BiGG, VMH, KEGG or MetaCyc, so a group may be only a fragment of its pathway.

1. ATP synthase (four protons for one ATP) (periplasm), EC 3.6.3.14
   ADP [cytosol] + 4 H+ [periplasm] + Phosphate [cytosol] <=> ATP [cytosol] + H2O [cytosol] + 3 H+ [cytosol]
   Genes: WT_bin_22_GM001049 or (WT_bin_22_GM000302 and WT_bin_22_GM001049) or (WT_bin_22_GM000300 and WT_bin_22_GM000302 and WT_bin_22_GM001049)

2. Calcium transport via ABC system, EC 3.6.3.8
   ATP [cytosol] + Calcium [extracellular space] + H2O [cytosol] => ADP [cytosol] + Calcium [cytosol] + H+ [cytosol] + Phosphate [cytosol]
   Genes: WT_bin_22_GM001242

3. NADH dehydrogenase (ubiquinone-8 )
   H+ + NADH + Ubiquinone-8 => NAD+ + Ubiquinol-8  (cytosol)
   Genes: WT_bin_22_GM001069

4. NADH dehydrogenase (demethylmenaquinone-8 & 0 protons)
   2-Demethylmenaquinone 8 + H+ + NADH => 2-Demethylmenaquinol 8 + NAD+  (cytosol)
   Genes: WT_bin_22_GM000100 and WT_bin_22_GM000513

5. NADPH Quinone Reductase (Ubiquinone-8)
   H+ + NADPH + Ubiquinone-8 => NADP+ + Ubiquinol-8  (cytosol)
   Genes: WT_bin_22_GM001069 or WT_bin_22_GM001333

6. NAD transhydrogenase, EC 1.6.1.1, 1.6.1.2, 1.6.1.3
   NAD+ + NADPH => NADH + NADP+  (cytosol)
   Genes: WT_bin_22_GM001301 or (WT_bin_22_GM001299 and WT_bin_22_GM001301)

7. Nitrate reductase (Ubiquinol-8) (periplasm)
   2 H+ [cytosol] + Nitrate [cytosol] + Ubiquinol-8 [cytosol] => H2O [cytosol] + 2 H+ [periplasm] + Nitrite [cytosol] + Ubiquinone-8 [cytosol]
   Genes: (WT_bin_22_GM001258 and WT_bin_22_GM001259) or (WT_bin_22_GM000472 and WT_bin_22_GM001258 and WT_bin_22_GM001259)

8. Succinate dehyrdogenase
   FADH2 + Ubiquinone-8 => FAD + Ubiquinol-8  (cytosol)
   Genes: WT_bin_22_GM000514 and WT_bin_22_GM000515

9. NAD(P) transhydrogenase (periplasm), EC 1.6.1.1
   2 H+ [periplasm] + NADH [cytosol] + NADP+ [cytosol] => 2 H+ [cytosol] + NAD+ [cytosol] + NADPH [cytosol]
   Genes: WT_bin_22_GM001299 and WT_bin_22_GM001301

10. Thioredoxin reductase (NADPH), EC 1.6.4.5, 1.8.1.9
   H+ + NADPH + Oxidized thioredoxin => NADP+ + Reduced thioredoxin  (cytosol)
   Genes: WT_bin_22_GM000626 or WT_bin_22_GM001192 or (WT_bin_22_GM000530 and WT_bin_22_GM000626)

11. Ubiquinol   cytochrome c reductase
   2 Ferricytochrome c C42H52FeN8O6S2 [cytosol] + 2 H+ [cytosol] + Ubiquinol-8 [cytosol] => 2 Ferrocytochrome c C42H53FeN8O6S2 [cytosol] + 2 H+ [periplasm] + Ubiquinone-8 [cytosol]
   Genes: WT_bin_22_GM000324 and WT_bin_22_GM000325 and WT_bin_22_GM000326

12. Cytochrome c oxidase bb3  05 protons1 electron    periplasm
   2 Ferrocytochrome c C42H53FeN8O6S2 [cytosol] + H+ [cytosol] + 0.5 O2 [cytosol] => 2 Ferricytochrome c C42H52FeN8O6S2 [cytosol] + H2O [cytosol] + H+ [periplasm]
   Genes: WT_bin_22_GM000789 and WT_bin_22_GM000790

13. NADH dehydrogenase (menaquinone-8 & 0 protons)
   H+ + Menaquinone 8 + NADH => Menaquinol 8 + NAD+  (cytosol)
   Genes: WT_bin_22_GM000100 and WT_bin_22_GM000513

14. Nitrate reductase (Menaquinol-8) (periplasm)
   2 H+ [cytosol] + Menaquinol 8 [cytosol] + Nitrate [cytosol] => H2O [cytosol] + 2 H+ [periplasm] + Menaquinone 8 [cytosol] + Nitrite [cytosol]
   Genes: (WT_bin_22_GM001258 and WT_bin_22_GM001259) or (WT_bin_22_GM000472 and WT_bin_22_GM001258 and WT_bin_22_GM001259)

15. Quinol monooxygenase (menaquinol 8)
   Menaquinol 8 + 2 O2 => 2 H+ + Menaquinone 8 + 2 Superoxide anion  (cytosol)